Ascorbate and aldarate metabolism in Escherichia coli p0305293 3
Subsystem of AGORA2 Escherichia coli p0305293 3, a genome-scale metabolic model of Escherichia coli p0305293 3, version 2.01. It holds 6 reactions and 4 genes.

1. L-ascorbate 6-phosphate lactonase (ASCBPL), EC 3.1.1.-
   L-ascorbate-6-phosphate + Water → 3-keto-L-gulonate-6-phosphate + proton  (cytosol)
   Genes: ECP03052933_RS24600

2. galactarate dehydratase (GALCTD), EC 4.2.1.42
   D-Galactarate → 5-Dehydro-4-deoxy-D-glucarate + Water  (cytosol)
   Genes: ECP03052933_RS19355

3. 5-dehydro-4-deoxyglucarate aldolase (GLCRAL), EC 4.1.2.20
   5-Dehydro-4-deoxy-D-glucarate → 2-Hydroxy-3-oxopropanoate + Pyruvate  (cytosol)
   Genes: ECP03052933_RS19345

4. 2-dehydro-3-deoxyglucarate aldolase (EC 4.1.2.20) (2DH3DGLCA)
   2-Hydroxy-3-oxopropanoate + Pyruvate ⇌ 2-Dehydro-3-deoxy-D-glucarate  (cytosol)
   Genes: ECP03052933_RS19345

5. glucarate dehydratase (GLCRD), EC 4.2.1.40
   D-glucarate(2-) → 5-Dehydro-4-deoxy-D-glucarate + Water  (cytosol)
   Genes: ECP03052933_RS17000

6. D-glucarate hydro-lyase (GLCRHL), EC 4.2.1.40
   D-glucarate(2-) → 2-Dehydro-3-deoxy-D-glucarate + Water  (cytosol)
   Genes: ECP03052933_RS17000

Genes: ECP03052933_RS19345, ECP03052933_RS24600, ECP03052933_RS19355, ECP03052933_RS17000